Microbial metabolism in diverse environments - Rhizobium leguminosarum bv. trifolii CB782 (part 1 of 2)
KEGG pathway rlu01120
Organism: Rhizobium leguminosarum bv. trifolii CB782 (Prokaryotes > Bacteria > Alphaproteobacteria > Rhizobium)
Projected from a reference pathway through KEGG orthologs, so not all of it need apply to this organism.
Class: Pathway map

[Pentose phosphate pathway (Pentose phosphate cycle) (module M00004, complete in this genome)]
1) beta-D-Glucose 6-phosphate <=> D-Glucono-1,5-lactone 6-phosphate. beta-D-Glucose 6-phosphate + NADP+ <=> D-Glucono-1,5-lactone 6-phosphate + NADPH + H+ (R02736, EC 1.1.1.363, 1.1.1.49). Catalysed by glucose-6-phosphate 1-dehydrogenase: RLEG12_09405, RLEG12_13185, RLEG12_15455. Alternatively: beta-D-Glucose 6-phosphate + NAD+ <=> D-Glucono-1,5-lactone 6-phosphate + NADH + H+ (R10907, EC 1.1.1.363). Catalysed by glucose-6-phosphate 1-dehydrogenase: RLEG12_09405, RLEG12_13185, RLEG12_15455.
2) D-Glucono-1,5-lactone 6-phosphate <=> 6-Phospho-D-gluconate. D-Glucono-1,5-lactone 6-phosphate + H2O <=> 6-Phospho-D-gluconate (R02035, EC 3.1.1.31). Catalysed by 6-phosphogluconolactonase: RLEG12_13180.
3) 6-Phospho-D-gluconate <=> D-Ribulose 5-phosphate. 6-Phospho-D-gluconate + NADP+ <=> D-Ribulose 5-phosphate + CO2 + NADPH + H+ (R01528, EC 1.1.1.44). Catalysed by 6-phosphogluconate dehydrogenase: RLEG12_22035, RLEG12_27640. Alternatively: 6-Phospho-D-gluconate + NAD+ <=> D-Ribulose 5-phosphate + CO2 + NADH + H+ (R10221, EC 1.1.1.343). Catalysed by 6-phosphogluconate dehydrogenase: RLEG12_22035, RLEG12_27640.
4) D-Ribulose 5-phosphate <=> D-Xylulose 5-phosphate (R01529, EC 5.1.3.1). Catalysed by ribulose-phosphate 3-epimerase: RLEG12_04700, RLEG12_20950.
5) From the product of step 3: D-Ribulose 5-phosphate <=> D-Ribose 5-phosphate. D-Ribose 5-phosphate <=> D-Ribulose 5-phosphate (R01056, EC 5.3.1.6). Catalysed by ribose 5-phosphate isomerase A: RLEG12_21495; ribose 5-phosphate isomerase B: RLEG12_32830.
6) D-Ribose 5-phosphate + D-Xylulose 5-phosphate <=> Sedoheptulose 7-phosphate + D-Glyceraldehyde 3-phosphate. Sedoheptulose 7-phosphate + D-Glyceraldehyde 3-phosphate <=> D-Ribose 5-phosphate + D-Xylulose 5-phosphate (R01641, EC 2.2.1.1). Catalysed by transketolase: RLEG12_21595, RLEG12_21600, RLEG12_27675.
7) Sedoheptulose 7-phosphate + D-Glyceraldehyde 3-phosphate <=> D-Erythrose 4-phosphate + D-Fructose 6-phosphate (R08575, EC 2.2.1.2). Catalysed by transaldolase: RLEG12_08135, RLEG12_28560.
8) D-Erythrose 4-phosphate + D-Xylulose 5-phosphate <=> D-Fructose 6-phosphate + D-Glyceraldehyde 3-phosphate. D-Fructose 6-phosphate + D-Glyceraldehyde 3-phosphate <=> D-Erythrose 4-phosphate + D-Xylulose 5-phosphate (R01067, EC 2.2.1.1). Catalysed by transketolase: RLEG12_21595, RLEG12_21600, RLEG12_27675.
9) D-Fructose 6-phosphate <=> alpha-D-Glucose 6-phosphate. alpha-D-Glucose 6-phosphate <=> D-Fructose 6-phosphate (R13199, EC 5.3.1.9). Catalysed by glucose-6-phosphate isomerase: RLEG12_11960.
10) alpha-D-Glucose 6-phosphate <=> beta-D-Glucose 6-phosphate (R02739, EC 5.3.1.9). Catalysed by glucose-6-phosphate isomerase: RLEG12_11960.

[Entner-Doudoroff pathway, glucose-6P => glyceraldehyde-3P + pyruvate (module M00008, complete in this genome)]
1) beta-D-Glucose 6-phosphate <=> D-Glucono-1,5-lactone 6-phosphate. Reaction R02736 (RLEG12_09405, RLEG12_13185, RLEG12_15455), as in step 1 of module M00004.
2) D-Glucono-1,5-lactone 6-phosphate <=> 6-Phospho-D-gluconate. Reaction R02035 (RLEG12_13180), as in step 2 of module M00004.
3) 6-Phospho-D-gluconate <=> 2-Dehydro-3-deoxy-6-phospho-D-gluconate. 6-Phospho-D-gluconate <=> 2-Dehydro-3-deoxy-6-phospho-D-gluconate + H2O (R02036, EC 4.2.1.12). Catalysed by phosphogluconate dehydratase: RLEG12_13175.
4) 2-Dehydro-3-deoxy-6-phospho-D-gluconate <=> D-Glyceraldehyde 3-phosphate + Pyruvate (R05605, EC 4.1.2.14). Catalysed by 2-dehydro-3-deoxyphosphogluconate aldolase / (4S)-4-hydroxy-2-oxoglutarate aldolase: RLEG12_28390.

[Ectoine degradation, ectoine => aspartate (module M00919, complete in this genome)]
1) Ectoine <=> N(alpha)-Acetyl-L-2,4-diaminobutyrate. Ectoine + H2O <=> N(alpha)-Acetyl-L-2,4-diaminobutyrate (R09800, EC 3.5.4.44). Catalysed by ectoine hydrolase: RLEG12_04775.
2) N(alpha)-Acetyl-L-2,4-diaminobutyrate <=> L-2,4-Diaminobutanoate. N(alpha)-Acetyl-L-2,4-diaminobutyrate + H2O <=> L-2,4-Diaminobutanoate + Acetate (R09801, EC 3.5.1.125). Catalysed by N2-acetyl-L-2,4-diaminobutanoate deacetylase: RLEG12_04780.
3) L-2,4-Diaminobutanoate <=> L-Aspartate 4-semialdehyde. L-Glutamate + L-Aspartate 4-semialdehyde <=> 2-Oxoglutarate + L-2,4-Diaminobutanoate (R06977, EC 2.6.1.76). Catalysed by L-2,4-diaminobutyrate transaminase: RLEG12_04720, RLEG12_09700.
4) L-Aspartate 4-semialdehyde <=> L-Aspartate. L-Aspartate 4-semialdehyde + NAD+ + H2O <=> L-Aspartate + NADH + H+ (R09805, EC 1.2.1.-). Catalysed by aspartate-semialdehyde dehydrogenase: RLEG12_04725.

[Assimilatory nitrate reduction, nitrate => ammonia (module M00531, complete in this genome)]
1) Nitrate <=> Nitrite. Nitrite + Acceptor + H2O <=> Nitrate + Reduced acceptor (R00798, EC 1.7.99.-). Catalysed by assimilatory nitrate reductase catalytic subunit: RLEG12_18395.
2) Nitrite <=> Ammonia. Ammonia + 3 NAD+ + 2 H2O <=> Nitrite + 3 NADH + 3 H+ (R00787, EC 1.7.1.4). Catalysed by nitrite reductase [NAD(P)H] small subunit: RLEG12_18400; nitrite reductase [NAD(P)H] large subunit: RLEG12_18405. Alternatively: Ammonia + 3 NADP+ + 2 H2O <=> Nitrite + 3 NADPH + 3 H+ (R00789, EC 1.7.1.4). Catalysed by nitrite reductase [NAD(P)H] small subunit: RLEG12_18400; nitrite reductase [NAD(P)H] large subunit: RLEG12_18405.

[CAM (Crassulacean acid metabolism), light (module M00169, complete in this genome)]
1) (S)-Malate <=> Pyruvate + CO2. (S)-Malate + NADP+ <=> Pyruvate + CO2 + NADPH + H+ (R00216, EC 1.1.1.40). Catalysed by malate dehydrogenase (oxaloacetate-decarboxylating)(NADP+): RLEG12_11485, RLEG12_21395.
2) Pyruvate <=> Phosphoenolpyruvate. ATP + Pyruvate + Orthophosphate <=> AMP + Phosphoenolpyruvate + Diphosphate (R00206, EC 2.7.9.1). Catalysed by pyruvate, orthophosphate dikinase: RLEG12_14645.

[Reductive pentose phosphate cycle (Calvin cycle) (module M00165, partly present)]
1) CO2 + D-Ribulose 1,5-bisphosphate <=> 3-Phospho-D-glycerate. Reaction R00024. No gene is listed for this step.
2) 3-Phospho-D-glycerate <=> 3-Phospho-D-glyceroyl phosphate. ATP + 3-Phospho-D-glycerate <=> ADP + 3-Phospho-D-glyceroyl phosphate (R01512, EC 2.7.2.3). Catalysed by phosphoglycerate kinase: pgk (RLEG12_27700).
3) 3-Phospho-D-glyceroyl phosphate <=> D-Glyceraldehyde 3-phosphate. D-Glyceraldehyde 3-phosphate + Orthophosphate + NAD+ <=> 3-Phospho-D-glyceroyl phosphate + NADH + H+ (R01061, EC 1.2.1.12). Catalysed by glyceraldehyde 3-phosphate dehydrogenase (phosphorylating): gapA (RLEG12_27680).
4) D-Glyceraldehyde 3-phosphate <=> Glycerone phosphate (R01015, EC 5.3.1.1). Catalysed by triosephosphate isomerase (TIM): RLEG12_20470.
5) D-Glyceraldehyde 3-phosphate + Glycerone phosphate <=> D-Fructose 1,6-bisphosphate. D-Fructose 1,6-bisphosphate <=> Glycerone phosphate + D-Glyceraldehyde 3-phosphate (R01068, EC 4.1.2.13). Catalysed by fructose-bisphosphate aldolase, class I: RLEG12_27705; fructose-bisphosphate aldolase, class I: RLEG12_04670, RLEG12_12680.
6) D-Fructose 1,6-bisphosphate <=> D-Fructose 6-phosphate. Reaction R00762. No gene is listed for this step.
7) D-Fructose 6-phosphate + D-Glyceraldehyde 3-phosphate <=> D-Erythrose 4-phosphate + D-Xylulose 5-phosphate. Reaction R01067 (RLEG12_21595, RLEG12_21600, RLEG12_27675), as in step 8 of module M00004.
8) D-Erythrose 4-phosphate + Glycerone phosphate <=> Sedoheptulose 1,7-bisphosphate. Sedoheptulose 1,7-bisphosphate <=> Glycerone phosphate + D-Erythrose 4-phosphate (R01829, EC 4.1.2.13). Catalysed by fructose-bisphosphate aldolase, class I: RLEG12_27705; fructose-bisphosphate aldolase, class I: RLEG12_04670, RLEG12_12680.
9) From the product of step 7: D-Erythrose 4-phosphate + D-Fructose 6-phosphate <=> Sedoheptulose 7-phosphate + D-Glyceraldehyde 3-phosphate. Reaction R08575 (RLEG12_08135, RLEG12_28560), as in step 7 of module M00004.
10) From the product of step 8: Sedoheptulose 1,7-bisphosphate <=> Sedoheptulose 7-phosphate. Reaction R01845. No gene is listed for this step.
11) Sedoheptulose 7-phosphate + D-Glyceraldehyde 3-phosphate <=> D-Ribose 5-phosphate + D-Xylulose 5-phosphate. Reaction R01641 (RLEG12_21595, RLEG12_21600, RLEG12_27675), as in step 6 of module M00004.
12) D-Ribose 5-phosphate <=> D-Ribulose 5-phosphate. Reaction R01056 (RLEG12_21495, RLEG12_32830), as in step 5 of module M00004.
13) From the product of step 11: D-Xylulose 5-phosphate <=> D-Ribulose 5-phosphate. Reaction R01529 (RLEG12_04700, RLEG12_20950), as in step 4 of module M00004.
14) D-Ribulose 5-phosphate <=> D-Ribulose 1,5-bisphosphate. Reaction R01523. No gene is listed for this step.

[Reductive citrate cycle (Arnon-Buchanan cycle) (module M00173, partly present)]
1) Acetyl-CoA <=> Pyruvate. Reaction R01196 or R10866. No gene is listed for this step.
2) Pyruvate <=> Phosphoenolpyruvate. Reaction R00206 (RLEG12_14645), as in step 2 of module M00169.
3) Phosphoenolpyruvate <=> Oxaloacetate. Reaction R00345. No gene is listed for this step.
Alternative to steps 2-3: Pyruvate <=> Oxaloacetate. ATP + Pyruvate + HCO3- <=> ADP + Orthophosphate + Oxaloacetate (R00344, EC 6.4.1.1). Catalysed by pyruvate carboxylase: RLEG12_30790.
4) Oxaloacetate <=> (S)-Malate. (S)-Malate + NAD+ <=> Oxaloacetate + NADH + H+ (R00342, EC 1.1.1.37). Catalysed by malate dehydrogenase: RLEG12_29865.
5) (S)-Malate <=> Fumarate. (S)-Malate <=> Fumarate + H2O (R01082, EC 4.2.1.2). Catalysed by fumarate hydratase, class I: RLEG12_21520; fumarate hydratase, class II: aspA (RLEG12_21510).
6) Fumarate <=> Succinate. Quinone + Succinate <=> Hydroquinone + Fumarate (R02164, EC 1.3.5.1). Catalysed by succinate dehydrogenase flavoprotein subunit: RLEG12_29885; succinate dehydrogenase iron-sulfur subunit: sdhB (RLEG12_29880); succinate dehydrogenase cytochrome b subunit: RLEG12_29895; succinate dehydrogenase membrane anchor subunit: RLEG12_29890.
7) Succinate <=> Succinyl-CoA. ATP + Succinate + CoA <=> ADP + Orthophosphate + Succinyl-CoA (R00405, EC 6.2.1.5). Catalysed by succinyl-CoA synthetase alpha subunit: RLEG12_29850; succinyl-CoA synthetase beta subunit: sucC (RLEG12_29860).
8) Succinyl-CoA <=> 2-Oxoglutarate. Reaction R01197. No gene is listed for this step.
9) 2-Oxoglutarate <=> Isocitrate. Isocitrate + NADP+ <=> 2-Oxoglutarate + CO2 + NADPH + H+ (R00267, EC 1.1.1.42). Catalysed by isocitrate dehydrogenase: RLEG12_21190.
10) Isocitrate <=> cis-Aconitate. Isocitrate <=> cis-Aconitate + H2O (R01900, EC 4.2.1.3). Catalysed by aconitate hydratase: RLEG12_30205.
11) cis-Aconitate <=> Citrate. Citrate <=> cis-Aconitate + H2O (R01325, EC 4.2.1.3). Catalysed by aconitate hydratase: RLEG12_30205.
12) Citrate <=> (3S)-Citryl-CoA. Reaction R01322. No gene is listed for this step.
13) (3S)-Citryl-CoA <=> Oxaloacetate + Acetyl-CoA. Reaction R00354. No gene is listed for this step.

[Lysine degradation, bacteria, L-lysine => glutarate => succinate/acetyl-CoA (module M00957, partly present)]
1) L-Lysine <=> 5-Aminopentanamide. Reaction R00449. No gene is listed for this step.
2) 5-Aminopentanamide <=> 5-Aminopentanoate. Reaction R02273. No gene is listed for this step.
3) 5-Aminopentanoate <=> 5-Oxopentanoate. 5-Aminopentanoate + 2-Oxoglutarate <=> 5-Oxopentanoate + L-Glutamate (R02274, EC 2.6.1.48). Catalysed by 4-aminobutyrate aminotransferase / (S)-3-amino-2-methylpropionate transaminase / 5-aminovalerate transaminase: RLEG12_08605.
4) 5-Oxopentanoate <=> Glutarate. 5-Oxopentanoate + NAD+ + H2O <=> Glutarate + NADH + H+ (R02401, EC 1.2.1.20). Catalysed by succinate-semialdehyde dehydrogenase / glutarate-semialdehyde dehydrogenase: gabD (RLEG12_04980), gabD (RLEG12_05250), gabD (RLEG12_05345), gabD (RLEG12_08610), RLEG12_09765, RLEG12_11140, gabD (RLEG12_31765).
5) Glutarate + 2-Oxoglutarate <=> (S)-2-Hydroxyglutarate + Succinate. Reaction R12216. No gene is listed for this step.
6) (S)-2-Hydroxyglutarate <=> 2-Oxoglutarate. Reaction R12217. No gene is listed for this step.
7) From the product of step 4: Glutarate <=> Glutaryl-CoA. Glutarate + Succinyl-CoA <=> Glutaryl-CoA + Succinate (R13035, EC 2.8.3.-). Catalysed by glutaryl-CoA transferase: RLEG12_24230.
8) Glutaryl-CoA <=> Crotonoyl-CoA. Glutaryl-CoA + Electron-transferring flavoprotein <=> Crotonoyl-CoA + Reduced electron-transferring flavoprotein + CO2 (R02488, EC 1.3.8.6). Catalysed by glutaryl-CoA dehydrogenase: RLEG12_02870.
9) Crotonoyl-CoA <=> (S)-3-Hydroxybutanoyl-CoA. (S)-3-Hydroxybutanoyl-CoA <=> Crotonoyl-CoA + H2O (R03026, EC 4.2.1.17). Catalysed by enoyl-CoA hydratase: RLEG12_33230; 3-hydroxyacyl-CoA dehydrogenase / enoyl-CoA hydratase / 3-hydroxybutyryl-CoA epimerase: RLEG12_12405.
10) (S)-3-Hydroxybutanoyl-CoA <=> Acetoacetyl-CoA. (S)-3-Hydroxybutanoyl-CoA + NAD+ <=> Acetoacetyl-CoA + NADH + H+ (R01975, EC 1.1.1.35). Catalysed by 3-hydroxyacyl-CoA dehydrogenase / enoyl-CoA hydratase / 3-hydroxybutyryl-CoA epimerase: RLEG12_12405.
11) Acetoacetyl-CoA <=> Acetyl-CoA. 2 Acetyl-CoA <=> CoA + Acetoacetyl-CoA (R00238, EC 2.3.1.9). Catalysed by acetyl-CoA C-acetyltransferase: RLEG12_05195, RLEG12_06280, RLEG12_12395, RLEG12_30705.

[Lysine degradation, bacteria, L-lysine => D-lysine => succinate (module M00960, partly present)]
1) L-Lysine <=> D-Lysine. Reaction R00460. No gene is listed for this step.
2) D-Lysine <=> 6-Amino-2-oxohexanoate (R13034). Catalysed by D-lysine oxidase: RLEG12_13385.
3) 6-Amino-2-oxohexanoate => Delta1-Piperideine-2-carboxylate. 6-Amino-2-oxohexanoate <=> Delta1-Piperideine-2-carboxylate + H2O (R04175). Non-enzymatic.
4) Delta1-Piperideine-2-carboxylate <=> L-Pipecolate. L-Pipecolate + NADP+ <=> Delta1-Piperideine-2-carboxylate + NADPH + H+ (R02203, EC 1.5.1.21). Catalysed by delta1-piperideine-2-carboxylate reductase: RLEG12_06340.
5) L-Pipecolate <=> (S)-2,3,4,5-Tetrahydropyridine-2-carboxylate. (S)-2,3,4,5-Tetrahydropyridine-2-carboxylate <=> L-Pipecolate (R08414). Catalysed by L-pipecolate oxidase: RLEG12_30525.
6) (S)-2,3,4,5-Tetrahydropyridine-2-carboxylate => L-2-Aminoadipate 6-semialdehyde. Reaction R02317. No gene is listed for this step.
7) L-2-Aminoadipate 6-semialdehyde <=> L-2-Aminoadipate (R13037). Catalysed by L-aminoadipate-semialdehyde dehydrogenase: RLEG12_30520.
8) L-2-Aminoadipate <=> 2-Oxoadipate. Reaction R01939. No gene is listed for this step.
9) 2-Oxoadipate <=> (R)-2-Hydroxyglutarate. 2-Oxoadipate + Oxygen <=> (R)-2-Hydroxyglutarate + CO2 (R13011, EC 1.13.11.93). Catalysed by 2-oxoadipate dioxygenase/decarboxylase: RLEG12_30530.
10) (R)-2-Hydroxyglutarate <=> 2-Oxoglutarate (R13036, EC 1.1.-.-). Catalysed by (R)-2-hydroxyglutarate dehydrogenase: RLEG12_11255.
11) 2-Oxoglutarate <=> Succinate. Reaction R12216. No gene is listed for this step.

[Ectoine biosynthesis, aspartate => ectoine (module M00033, partly present)]
1) L-Aspartate <=> 4-Phospho-L-aspartate. ATP + L-Aspartate <=> ADP + 4-Phospho-L-aspartate (R00480, EC 2.7.2.4). Catalysed by aspartate kinase: RLEG12_29060.
2) 4-Phospho-L-aspartate <=> L-Aspartate 4-semialdehyde. L-Aspartate 4-semialdehyde + Orthophosphate + NADP+ <=> 4-Phospho-L-aspartate + NADPH + H+ (R02291, EC 1.2.1.11). Catalysed by aspartate-semialdehyde dehydrogenase: RLEG12_31125.
3) L-Aspartate 4-semialdehyde <=> L-2,4-Diaminobutanoate. Reaction R06977 (RLEG12_04720, RLEG12_09700), as in step 3 of module M00919.
4) L-2,4-Diaminobutanoate <=> N(gamma)-Acetyldiaminobutyrate. Reaction R06978. No gene is listed for this step.
5) N(gamma)-Acetyldiaminobutyrate <=> Ectoine. N(gamma)-Acetyldiaminobutyrate <=> H2O + Ectoine (R06979, EC 4.2.1.108). Catalysed by L-ectoine synthase: RLEG12_14220.

[Galacturonate degradation, bacteria, galacturonate => pyruvate + glyceraldehyde-3P (module M00631, partly present)]
1) D-Galacturonate <=> D-Tagaturonate (R01983, EC 5.3.1.12). Catalysed by glucuronate isomerase: RLEG12_31755.
2) D-Tagaturonate <=> D-Altronate. Reaction R02555. No gene is listed for this step.
3) D-Altronate <=> 2-Dehydro-3-deoxy-D-gluconate. Reaction R01540. No gene is listed for this step.
4) 2-Dehydro-3-deoxy-D-gluconate <=> 2-Dehydro-3-deoxy-6-phospho-D-gluconate. ATP + 2-Dehydro-3-deoxy-D-gluconate <=> ADP + 2-Dehydro-3-deoxy-6-phospho-D-gluconate (R01541, EC 2.7.1.45). Catalysed by 2-dehydro-3-deoxygluconokinase: RLEG12_25440.
5) 2-Dehydro-3-deoxy-6-phospho-D-gluconate <=> Pyruvate + D-Glyceraldehyde 3-phosphate. Reaction R05605 (RLEG12_28390), as in step 4 of module M00008.

[Catechol ortho-cleavage, catechol => 3-oxoadipate (module M00568, partly present)]
1) Catechol <=> cis,cis-Muconate. Catechol + Oxygen <=> cis,cis-Muconate (R00817, EC 1.13.11.1). Catalysed by catechol 1,2-dioxygenase: RLEG12_21085.
2) cis,cis-Muconate <=> (S)-5-Oxo-2,5-dihydrofuran-2-acetate. Reaction R06989. No gene is listed for this step.
3) (S)-5-Oxo-2,5-dihydrofuran-2-acetate <=> 2-Oxo-2,3-dihydrofuran-5-acetate. Reaction R06990. No gene is listed for this step.
4) 2-Oxo-2,3-dihydrofuran-5-acetate <=> 3-Oxoadipate. 2-Oxo-2,3-dihydrofuran-5-acetate + H2O <=> 3-Oxoadipate (R02991, EC 3.1.1.24). Catalysed by 3-oxoadipate enol-lactonase: RLEG12_03480.

[Further reactions]
Acetyl-CoA <=> Malonyl-CoA. ATP + Acetyl-CoA + HCO3- <=> ADP + Orthophosphate + Malonyl-CoA (R00742, EC 6.4.1.2). Catalysed by acetyl-CoA carboxylase, biotin carboxylase subunit: RLEG12_05780, RLEG12_19140; acetyl-CoA carboxylase carboxyl transferase subunit alpha: RLEG12_29430; acetyl-CoA carboxylase carboxyl transferase subunit beta: RLEG12_31390; acetyl-CoA carboxylase biotin carboxyl carrier protein: RLEG12_05785, RLEG12_19145.
3-Hydroxypropionyl-CoA <=> Propenoyl-CoA. 3-Hydroxypropionyl-CoA <=> Propenoyl-CoA + H2O (R03045, EC 4.2.1.17). Catalysed by enoyl-CoA hydratase: RLEG12_33230; 3-hydroxyacyl-CoA dehydrogenase / enoyl-CoA hydratase / 3-hydroxybutyryl-CoA epimerase: RLEG12_12405.
Propanoyl-CoA <=> (S)-Methylmalonyl-CoA. ATP + Propanoyl-CoA + HCO3- <=> ADP + Orthophosphate + (S)-Methylmalonyl-CoA (R01859, EC 6.4.1.3). Catalysed by propionyl-CoA carboxylase alpha subunit: RLEG12_20680; propionyl-CoA carboxylase beta subunit: RLEG12_20710.
(S)-Methylmalonyl-CoA <=> (R)-Methylmalonyl-CoA. (R)-Methylmalonyl-CoA <=> (S)-Methylmalonyl-CoA (R02765, EC 5.1.99.1). Catalysed by methylmalonyl-CoA/ethylmalonyl-CoA epimerase: RLEG12_17465.
(R)-Methylmalonyl-CoA <=> Succinyl-CoA (R00833, EC 5.4.99.2). Catalysed by methylmalonyl-CoA mutase: RLEG12_06835.
Catechol <=> 2-Hydroxymuconate semialdehyde. Catechol + Oxygen <=> 2-Hydroxymuconate semialdehyde (R00816, EC 1.13.11.2). Catalysed by catechol 2,3-dioxygenase: RLEG12_15665.
4-Methylcatechol <=> 2-Hydroxy-5-methyl-cis,cis-muconic semialdehyde. 4-Methylcatechol + Oxygen <=> 2-Hydroxy-5-methyl-cis,cis-muconic semialdehyde (R05295, EC 1.13.11.2). Catalysed by catechol 2,3-dioxygenase: RLEG12_15665.
Acetoacetyl-CoA <=> (R)-3-Hydroxybutanoyl-CoA. (R)-3-Hydroxybutanoyl-CoA + NADP+ <=> Acetoacetyl-CoA + NADPH + H+ (R01977, EC 1.1.1.36). Catalysed by acetoacetyl-CoA reductase: RLEG12_30700.
(2S)-Ethylmalonyl-CoA <=> (2R)-Ethylmalonyl-CoA (R09979, EC 5.1.99.1). Catalysed by methylmalonyl-CoA/ethylmalonyl-CoA epimerase: RLEG12_17465.
Oxaloacetate + Acetyl-CoA <=> Citrate. Citrate + CoA <=> Acetyl-CoA + H2O + Oxaloacetate (R00351, EC 2.3.3.1). Catalysed by citrate synthase: gltA (RLEG12_19460), RLEG12_20445, RLEG12_20450.
Isocitrate <=> Oxalosuccinate. Isocitrate + NADP+ <=> Oxalosuccinate + NADPH + H+ (R01899, EC 1.1.1.42). Catalysed by isocitrate dehydrogenase: RLEG12_21190.
Oxalosuccinate <=> 2-Oxoglutarate. Oxalosuccinate <=> 2-Oxoglutarate + CO2 (R00268, EC 1.1.1.42). Catalysed by isocitrate dehydrogenase: RLEG12_21190.
2-Oxoglutarate <=> L-Glutamate. L-Glutamate + NADP+ + H2O <=> 2-Oxoglutarate + Ammonia + NADPH + H+ (R00248, EC 1.4.1.13, 1.4.1.4). Catalysed by glutamate dehydrogenase (NADP+): RLEG12_00635; glutamate synthase (NADPH) large chain: RLEG12_28005; glutamate synthase (NADPH) small chain: gltD (RLEG12_28000).
Glycine <=> L-Serine. 5,10-Methylenetetrahydrofolate + Glycine + H2O <=> Tetrahydrofolate + L-Serine (R00945, EC 2.1.2.1). Catalysed by glycine hydroxymethyltransferase: RLEG12_16930.
Hydroxypyruvate <=> D-Glycerate. D-Glycerate + NAD+ <=> Hydroxypyruvate + NADH + H+ (R01388, EC 1.1.1.26, 1.1.1.81). Catalysed by glyoxylate reductase: RLEG12_32010; glyoxylate/hydroxypyruvate reductase: RLEG12_05275, RLEG12_08615, RLEG12_09655, RLEG12_32230.
D-Glycerate <=> 2-Phospho-D-glycerate. D-Glycerate + ATP <=> 2-Phospho-D-glycerate + ADP (R08572, EC 2.7.1.165). Catalysed by glycerate 2-kinase: RLEG12_18455.
2-Phospho-D-glycerate <=> Phosphoenolpyruvate. 2-Phospho-D-glycerate <=> Phosphoenolpyruvate + H2O (R00658, EC 4.2.1.11). Catalysed by enolase 1/2/3: eno (RLEG12_19485).
trans-Cinnamate <=> cis-3-(3-Carboxyethenyl)-3,5-cyclohexadiene-1,2-diol. trans-Cinnamate + Oxygen + NADH + H+ <=> cis-3-(3-Carboxyethenyl)-3,5-cyclohexadiene-1,2-diol + NAD+ (R06783, EC 1.14.12.19). Catalysed by 3-phenylpropionate/trans-cinnamate dioxygenase ferredoxin reductase component: RLEG12_01515, RLEG12_16290, RLEG12_23020; 3-phenylpropionate/trans-cinnamate dioxygenase ferredoxin component: RLEG12_01510, RLEG12_23015.
trans-3-Hydroxycinnamate <=> trans-2,3-Dihydroxycinnamate. trans-3-Hydroxycinnamate + Oxygen + NADH + H+ <=> trans-2,3-Dihydroxycinnamate + H2O + NAD+ (R06787, EC 1.14.13.127). Catalysed by 3-(3-hydroxy-phenyl)propionate hydroxylase: RLEG12_08535.
4-Methylbenzyl alcohol <=> p-Tolualdehyde. 4-Methylbenzyl alcohol + NAD+ <=> p-Tolualdehyde + NADH + H+ (R05282, EC 1.1.1.90). Catalysed by aryl-alcohol dehydrogenase: RLEG12_10855.
2-Methylbenzyl alcohol <=> 2-Methylbenzaldehyde. 2-Methylbenzyl alcohol + NAD+ <=> 2-Methylbenzaldehyde + NADH + H+ (R05348, EC 1.1.1.90). Catalysed by aryl-alcohol dehydrogenase: RLEG12_10855.
3-Methylbenzyl alcohol <=> 3-Methylbenzaldehyde. 3-Methylbenzyl alcohol + NAD+ <=> 3-Methylbenzaldehyde + NADH + H+ (R05347, EC 1.1.1.90). Catalysed by aryl-alcohol dehydrogenase: RLEG12_10855.
5-Carboxy-2-pentenoyl-CoA <=> (3S)-3-Hydroxyadipyl-CoA. 5-Carboxy-2-pentenoyl-CoA + H2O <=> (3S)-3-Hydroxyadipyl-CoA (R06942, EC 4.2.1.17). Catalysed by enoyl-CoA hydratase: RLEG12_33230; 3-hydroxyacyl-CoA dehydrogenase / enoyl-CoA hydratase / 3-hydroxybutyryl-CoA epimerase: RLEG12_12405.
(3S)-3-Hydroxyadipyl-CoA <=> 3-Oxoadipyl-CoA. (3S)-3-Hydroxyadipyl-CoA + NAD+ <=> 3-Oxoadipyl-CoA + NADH + H+ (R06941, EC 1.1.1.157, 1.1.1.35). Catalysed by 3-hydroxybutyryl-CoA dehydrogenase: RLEG12_29245; 3-hydroxyacyl-CoA dehydrogenase / enoyl-CoA hydratase / 3-hydroxybutyryl-CoA epimerase: RLEG12_12405.
3-Oxoadipyl-CoA <=> Succinyl-CoA. Succinyl-CoA + Acetyl-CoA <=> CoA + 3-Oxoadipyl-CoA (R00829, EC 2.3.1.174). Catalysed by 3-oxoadipyl-CoA thiolase: RLEG12_03115.
Acetate <=> Acetyl phosphate. ATP + Acetate <=> ADP + Acetyl phosphate (R00315, EC 2.7.2.1). Catalysed by acetate kinase: RLEG12_27375.
Acetate <=> Acetyl-CoA. ATP + Acetate + CoA <=> AMP + Diphosphate + Acetyl-CoA (R00235, EC 6.2.1.1). Catalysed by acetyl-CoA synthetase: RLEG12_09890, RLEG12_29140, RLEG12_31200.
Formate + Tetrahydrofolate <=> 10-Formyltetrahydrofolate. Tetrahydrofolate + Formate + ATP <=> ADP + Orthophosphate + 10-Formyltetrahydrofolate (R00943, EC 6.3.4.3). Catalysed by formate--tetrahydrofolate ligase: RLEG12_25315.
10-Formyltetrahydrofolate <=> 5,10-Methenyltetrahydrofolate. 5,10-Methenyltetrahydrofolate + H2O <=> 10-Formyltetrahydrofolate + H+ (R01655, EC 3.5.4.9). Catalysed by methylenetetrahydrofolate dehydrogenase (NADP+) / methenyltetrahydrofolate cyclohydrolase: RLEG12_13135.
5,10-Methenyltetrahydrofolate <=> 5,10-Methylenetetrahydrofolate. 5,10-Methylenetetrahydrofolate + NADP+ <=> 5,10-Methenyltetrahydrofolate + NADPH (R01220, EC 1.5.1.5). Catalysed by methylenetetrahydrofolate dehydrogenase (NADP+) / methenyltetrahydrofolate cyclohydrolase: RLEG12_13135.
5,10-Methylenetetrahydrofolate <=> 5-Methyltetrahydrofolate. 5-Methyltetrahydrofolate + NAD+ <=> 5,10-Methylenetetrahydrofolate + NADH + H+ (R07168, EC 1.5.1.54). Catalysed by methylenetetrahydrofolate reductase (NADH): metF (RLEG12_24200).
5-Aminopentanal <=> 5-Aminopentanoate. 5-Aminopentanal + NAD+ + H2O <=> 5-Aminopentanoate + NADH + H+ (R12215, EC 1.2.1.19). Catalysed by aminobutyraldehyde dehydrogenase: RLEG12_28540.
Maleic acid <=> Fumarate (R01087, EC 5.2.1.1). Catalysed by maleate isomerase: RLEG12_04760.
(2R)-3-Sulfolactate <=> 3-Sulfopyruvate. (2R)-3-Sulfolactate + NAD+ <=> 3-Sulfopyruvate + NADH + H+ (R07136, EC 1.1.1.37). Catalysed by malate dehydrogenase: RLEG12_29865.
D-Galactonate <=> 2-Dehydro-3-deoxy-D-galactonate. D-Galactonate <=> 2-Dehydro-3-deoxy-D-galactonate + H2O (R03033, EC 4.2.1.6). Catalysed by galactonate dehydratase: RLEG12_04360, RLEG12_28710, RLEG12_29765, RLEG12_29795.
5-Carboxymethyl-2-hydroxymuconate <=> 5-Carboxy-2-oxohept-3-enedioate (R04379, EC 5.3.3.10). Catalysed by 5-carboxymethyl-2-hydroxymuconate isomerase: RLEG12_21045.
3-Oxopropanoate <=> Acetyl-CoA. 3-Oxopropanoate + CoA + NAD+ <=> Acetyl-CoA + CO2 + NADH + H+ (R00705, EC 1.2.1.18, 1.2.1.27). Catalysed by malonate-semialdehyde dehydrogenase (acetylating) / methylmalonate-semialdehyde dehydrogenase: RLEG12_13340.
3-Oxopropanoate <=> Acetyl-CoA. 3-Oxopropanoate + CoA + NADP+ <=> Acetyl-CoA + CO2 + NADPH + H+ (R00706, EC 1.2.1.18). Catalysed by malonate-semialdehyde dehydrogenase (acetylating) / methylmalonate-semialdehyde dehydrogenase: RLEG12_13340.
Oxaloacetate <=> Phosphoenolpyruvate. ATP + Oxaloacetate <=> ADP + Phosphoenolpyruvate + CO2 (R00341, EC 4.1.1.49). Catalysed by phosphoenolpyruvate carboxykinase (ATP): RLEG12_31460.
Sulfate <=> Adenylyl sulfate. ATP + Sulfate <=> Diphosphate + Adenylyl sulfate (R00529, EC 2.7.7.4). Catalysed by sulfate adenylyltransferase subunit 1: RLEG12_15195; sulfate adenylyltransferase subunit 2: RLEG12_15200.
3'-Phosphoadenylyl sulfate <=> Sulfite. Thioredoxin + 3'-Phosphoadenylyl sulfate <=> Thioredoxin disulfide + Sulfite + Adenosine 3',5'-bisphosphate (R02021, EC 1.8.4.8). Catalysed by phosphoadenosine phosphosulfate reductase: RLEG12_15205.
Sulfite <=> Hydrogen sulfide. Hydrogen sulfide + 3 NADP+ + 3 H2O <=> Sulfite + 3 NADPH + 3 H+ (R00858, EC 1.8.1.2). Catalysed by sulfite reductase (NADPH) hemoprotein beta-component: RLEG12_19625.
3-(Methylthio)propanoyl-CoA <=> 3-(Methylthio)acryloyl-CoA. 3-(Methylthio)propanoyl-CoA + Acceptor <=> 3-(Methylthio)acryloyl-CoA + Reduced acceptor (R11130, EC 1.3.99.41). Catalysed by 3-(methylsulfanyl)propanoyl-CoA dehydrogenase: RLEG12_12390, RLEG12_14140.
Benzyl alcohol <=> Benzaldehyde. Benzyl alcohol + NAD+ <=> Benzaldehyde + NADH + H+ (R01763, EC 1.1.1.90). Catalysed by aryl-alcohol dehydrogenase: RLEG12_10855.
(Z)-But-2-ene-1,2,3-tricarboxylate <=> (2S,3R)-3-Hydroxybutane-1,2,3-tricarboxylate. (2S,3R)-3-Hydroxybutane-1,2,3-tricarboxylate <=> (Z)-But-2-ene-1,2,3-tricarboxylate + H2O (R04425, EC 4.2.1.99). Catalysed by aconitate hydratase A / 2-methylisocitrate dehydratase: RLEG12_30205.
Acetaldehyde <=> Acetate. Acetaldehyde + NAD+ + H2O <=> Acetate + NADH + H+ (R00710, EC 1.2.1.3). Catalysed by aldehyde dehydrogenase (NAD+): RLEG12_05255, RLEG12_08565, RLEG12_09640, RLEG12_09805.
Acetaldehyde <=> Acetate. Acetaldehyde + NADP+ + H2O <=> Acetate + NADPH + H+ (R00711, EC 1.2.1.-). Catalysed by aldehyde dehydrogenase: RLEG12_28850.
Acetylene <=> Ethylene. Acetylene + Reduced ferredoxin + 2 H+ + ATP + H2O <=> Ethylene + Oxidized ferredoxin + ADP + Orthophosphate (R05496, EC 1.18.6.1). Catalysed by nitrogenase molybdenum-iron protein alpha chain: RLEG12_00330; nitrogenase iron protein NifH: nifH (RLEG12_00325); nitrogenase molybdenum-iron protein beta chain: RLEG12_00345.
Glycolate <=> Glyoxylate. Glycolate + NADP+ <=> Glyoxylate + NADPH + H+ (R00465, EC 1.1.1.79). Catalysed by glyoxylate/hydroxypyruvate reductase: RLEG12_05275, RLEG12_08615, RLEG12_09655, RLEG12_32230.
Glycolate <=> Glyoxylate. Glycolate + Oxygen <=> Glyoxylate + Hydrogen peroxide (R00475, EC 1.1.3.15). Catalysed by glycolate dehydrogenase FAD-linked subunit: RLEG12_13640; glycolate dehydrogenase FAD-binding subunit: RLEG12_13645; glycolate dehydrogenase iron-sulfur subunit: RLEG12_13650.
Glycolate <=> Glyoxylate. Glycolate + Acceptor <=> Glyoxylate + Reduced acceptor (R00476, EC 1.1.99.14). Catalysed by glycolate dehydrogenase FAD-linked subunit: RLEG12_13640; glycolate dehydrogenase FAD-binding subunit: RLEG12_13645; glycolate dehydrogenase iron-sulfur subunit: RLEG12_13650.
Glycolate <=> Glyoxylate. Glycolate + NAD+ <=> Glyoxylate + NADH + H+ (R00717, EC 1.1.1.26). Catalysed by glyoxylate reductase: RLEG12_32010.
Fumarate + Acetoacetate <=> 4-Fumarylacetoacetate. Acetoacetate + Fumarate <=> 4-Fumarylacetoacetate + H2O (R01364, EC 3.7.1.2). Catalysed by fumarylacetoacetate (FAA) hydrolase: RLEG12_18150.
(S)-Malate <=> Glyoxylate. (S)-Malate + CoA <=> Acetyl-CoA + H2O + Glyoxylate (R00472, EC 2.3.3.9). Catalysed by malate synthase: RLEG12_31540.
Pyruvate <=> Phosphoenolpyruvate. ATP + Pyruvate <=> ADP + Phosphoenolpyruvate (R00200, EC 2.7.1.40). Catalysed by pyruvate kinase: RLEG12_27885.
Pyruvate <=> Acetyl-CoA. Pyruvate + CoA + NAD+ <=> Acetyl-CoA + CO2 + NADH + H+ (R00209, EC 1.2.1.104). Catalysed by pyruvate dehydrogenase E1 component subunit alpha: RLEG12_19495; pyruvate dehydrogenase E1 component subunit beta: RLEG12_19500; dihydrolipoyl dehydrogenase: RLEG12_05220, RLEG12_19520, RLEG12_29810; pyruvate dehydrogenase E2 component (dihydrolipoyllysine-residue acetyltransferase): RLEG12_19505.
Pyruvate + Succinate semialdehyde <=> 2,4-Dihydroxyhept-2-enedioate. Succinate semialdehyde + Pyruvate <=> 2,4-Dihydroxyhept-2-enedioate (R01647, EC 4.1.2.52). Catalysed by 4-hydroxy-2-oxoheptanedioate aldolase: RLEG12_02665, RLEG12_21095.
Succinate semialdehyde <=> Succinate. Succinate semialdehyde + NAD+ + H2O <=> Succinate + NADH + H+ (R00713, EC 1.2.1.16). Catalysed by succinate-semialdehyde dehydrogenase / glutarate-semialdehyde dehydrogenase: gabD, RLEG12_09765, RLEG12_11140.
Succinate semialdehyde <=> Succinate. Succinate semialdehyde + NADP+ + H2O <=> Succinate + NADPH + H+ (R00714, EC 1.2.1.16, 1.2.1.79). Catalysed by succinate-semialdehyde dehydrogenase / glutarate-semialdehyde dehydrogenase: gabD, RLEG12_09765, RLEG12_11140.
(S)-3-Hydroxybutanoyl-CoA <=> Acetoacetyl-CoA. (S)-3-Hydroxybutanoyl-CoA + NADP+ <=> Acetoacetyl-CoA + NADPH + H+ (R01976, EC 1.1.1.157). Catalysed by 3-hydroxybutyryl-CoA dehydrogenase: RLEG12_29245.
4-Methylcatechol <=> 3-Methyl-cis,cis-hexadienedioate. 4-Methylcatechol + Oxygen <=> 3-Methyl-cis,cis-hexadienedioate (R05299, EC 1.13.11.1). Catalysed by catechol 1,2-dioxygenase: RLEG12_21085.
L-Glutamate <=> L-Glutamine. 2 L-Glutamate + NADP+ <=> L-Glutamine + 2-Oxoglutarate + NADPH + H+ (R00114, EC 1.4.1.13). Catalysed by glutamate synthase (NADPH) large chain: RLEG12_28005; glutamate synthase (NADPH) small chain: gltD.
L-Glutamate <=> 2-Oxoglutarate. L-Glutamate + NAD+ + H2O <=> 2-Oxoglutarate + Ammonia + NADH + H+ (R00243, EC 1.4.1.2). Catalysed by glutamate dehydrogenase: RLEG12_31150.
2-Oxoglutarate <=> Succinyl-CoA. 2-Oxoglutarate + CoA + NAD+ <=> Succinyl-CoA + CO2 + NADH + H+ (R08549, EC 1.2.1.105). Catalysed by 2-oxoglutarate dehydrogenase E1 component: sucA (RLEG12_29845); dihydrolipoyl dehydrogenase: RLEG12_05220, RLEG12_19520, RLEG12_29810; 2-oxoglutarate dehydrogenase E2 component (dihydrolipoamide succinyltransferase): RLEG12_29835.
4-Aminobutanoate <=> Succinate semialdehyde. 4-Aminobutanoate + 2-Oxoglutarate <=> Succinate semialdehyde + L-Glutamate (R01648, EC 2.6.1.19). Catalysed by 4-aminobutyrate aminotransferase: RLEG12_31770; 4-aminobutyrate aminotransferase / (S)-3-amino-2-methylpropionate transaminase / 5-aminovalerate transaminase: RLEG12_08605.
4-Aminobutanoate <=> Succinate semialdehyde. 4-Aminobutanoate + Pyruvate <=> Succinate semialdehyde + L-Alanine (R10178, EC 2.6.1.96). Catalysed by 4-aminobutyrate---pyruvate transaminase: RLEG12_01060.
L-Glutamate <=> L-Glutamyl-tRNA(Glu). tRNA(Glu) + L-Glutamate + ATP <=> L-Glutamyl-tRNA(Glu) + Diphosphate + AMP (R05578, EC 6.1.1.17). Catalysed by glutamyl-tRNA synthetase: RLEG12_28500.
(S)-4-Amino-5-oxopentanoate <=> 5-Aminolevulinate. 5-Aminolevulinate <=> (S)-4-Amino-5-oxopentanoate (R02272, EC 5.4.3.8). Catalysed by glutamate-1-semialdehyde 2,1-aminomutase: RLEG12_00825.
5-Aminolevulinate <=> Porphobilinogen. 2 5-Aminolevulinate <=> Porphobilinogen + 2 H2O (R00036, EC 4.2.1.24). Catalysed by porphobilinogen synthase: RLEG12_16910.
Porphobilinogen <=> Hydroxymethylbilane. 4 Porphobilinogen + H2O <=> Hydroxymethylbilane + 4 Ammonia (R00084, EC 2.5.1.61). Catalysed by hydroxymethylbilane synthase: RLEG12_29985.
Hydroxymethylbilane <=> Uroporphyrinogen III. Hydroxymethylbilane <=> Uroporphyrinogen III + H2O (R03165, EC 4.2.1.75). Catalysed by uroporphyrinogen-III synthase: RLEG12_29990.
Uroporphyrinogen III <=> Precorrin 2. 2 S-Adenosyl-L-methionine + Uroporphyrinogen III <=> 2 S-Adenosyl-L-homocysteine + Precorrin 2 (R03194, EC 2.1.1.107). Catalysed by uroporphyrin-III C-methyltransferase / precorrin-2 dehydrogenase / sirohydrochlorin ferrochelatase: RLEG12_19615; uroporphyrin-III C-methyltransferase: RLEG12_22130.
Precorrin 2 <=> Sirohydrochlorin. Precorrin 2 + NAD+ <=> Sirohydrochlorin + NADH + H+ (R03947, EC 1.3.1.76). Catalysed by uroporphyrin-III C-methyltransferase / precorrin-2 dehydrogenase / sirohydrochlorin ferrochelatase: RLEG12_19615.
Isocitrate <=> Glyoxylate. Isocitrate <=> Succinate + Glyoxylate (R00479, EC 4.1.3.1). Catalysed by isocitrate/methylisocitrate lyase: RLEG12_13235.
3-Phospho-D-glycerate <=> 3-Phosphonooxypyruvate. 3-Phospho-D-glycerate + NAD+ <=> 3-Phosphonooxypyruvate + NADH + H+ (R01513, EC 1.1.1.95). Catalysed by D-3-phosphoglycerate dehydrogenase / 2-oxoglutarate reductase: RLEG12_11060, RLEG12_27445.
Glycerone phosphate <=> Methylglyoxal. Glycerone phosphate <=> Methylglyoxal + Orthophosphate (R01016, EC 4.2.3.3). Catalysed by methylglyoxal synthase: RLEG12_32200.
D-Fructose 6-phosphate <=> D-Erythrose 4-phosphate. D-Fructose 6-phosphate + Orthophosphate <=> Acetyl phosphate + D-Erythrose 4-phosphate + H2O (R00761, EC 4.1.2.22). Catalysed by xylulose-5-phosphate/fructose-6-phosphate phosphoketolase: RLEG12_30420.
